AGORA2 Escherichia coli O104 H4 str 11 4632 C4: Glyoxylate and dicarboxylate metabolism
Organism: Escherichia coli O104 H4 str 11 4632 C4
20 reactions and 41 genes.

- 2-Hydroxy-3-oxoadipate + Carbon dioxide <-> 2-Oxoglutarate + glyoxylate + proton in the cytosol. 2-Hydroxy-3-oxoadipate glyoxylate-lyase (carboxylating), encoded by EUNG_RS13275.
- 2 glyoxylate + proton -> 2-Hydroxy-3-oxopropanoate + Carbon dioxide in the cytosol. glyoxalate carboligase (EC 4.1.1.47), encoded by EUNG_RS23620 or WP_001096878.1.
- 3-hydroxypyruvate <-> 2-Hydroxy-3-oxopropanoate in the cytosol. hydroxypyruvate isomerase (EC 5.3.1.22), encoded by EUNG_RS10985 or EUNG_RS23615 or WP_000943556.1.
- 2-Hydroxy-3-oxopropanoate + proton + Nicotinamide adenine dinucleotide - reduced -> D-glycerate + Nicotinamide adenine dinucleotide in the cytosol. tartronate semialdehyde reductase irreversible, encoded by (EUNG_RS08605 or EUNG_RS23610 or WP_000765839.1 or WP_001303675.1) or (EUNG_RS23610 or WP_000765839.1 or EUNG_RS08605 or WP_001303675.1).
- ATP + D-glycerate -> D-Glycerate 2-phosphate + ADP + proton in the cytosol. Glycerate Kinase (EC 2.7.1.165, 2.7.1.31), encoded by WP_000789751.1 or EUNG_RS12430 or EUNG_RS16985.
- 2-Hydroxy-3-oxopropanoate + proton + Nicotinamide adenine dinucleotide phosphate - reduced <-> D-glycerate + Nicotinamide adenine dinucleotide phosphate in the cytosol. tartronate semialdehyde reductase, NADP (EC 1.1.1.60), encoded by (WP_001303675.1 or EUNG_RS08605 or EUNG_RS23610 or WP_000765839.1) or (WP_000765839.1 or EUNG_RS23610 or EUNG_RS08605 or WP_001303675.1).
- glyoxylate + Water + Nicotinamide adenine dinucleotide -> 2 proton + Nicotinamide adenine dinucleotide - reduced + oxalate(2-) in the cytosol. Glyoxylate Oxidase, encoded by WP_000115944.1 or WP_000183978.1 or WP_001075711.1 or WP_000153502.1.
- Coenzyme A + proton + L-malate <-> Acetyl-CoA + glyoxylate + Water in the cytosol. Glyoxylate synthase, reversible (EC 2.3.3.9), encoded by 1068620.3.3365_45.peg or 1068620.3.4500_44.peg.
- Formate + Nicotinamide adenine dinucleotide -> Carbon dioxide + Nicotinamide adenine dinucleotide - reduced in the cytosol. Formate Dehydrogenase (EC 1.2.1.2), encoded by EUNG_RS18025 or (EUNG_RS18040 or EUNG_RS18035) or EUNG_RS18030 or EUNG_RS17900 or (EUNG_RS04470 or EUNG_RS04465) or EUNG_RS04480 or EUNG_RS04475 or EUNG_RS04460.
- glycolaldehyde + Water + Nicotinamide adenine dinucleotide <-> glycolate + 2 proton + Nicotinamide adenine dinucleotide - reduced in the cytosol. Glycolaldehyde dehydrogenase (EC 1.2.1.21), encoded by EUNG_RS18315.
- glycolate + O2 -> glyoxylate + Hydrogen peroxide in the cytosol. Glycolate oxidase (EC 1.1.3.15), encoded by WP_000026117.1 or (EUNG_RS09325 and unknown gene).
- glycolate + Ubiquinone-8 -> glyoxylate + Ubiquinol-8 in the cytosol. Glycolate oxidase (EC 1.1.3.15), encoded by EUNG_RS09330 and EUNG_RS09325 and EUNG_RS09335.
- glycolate + Menaquinone 8 -> glyoxylate + Menaquinol 8 in the cytosol. Glycolate oxidase (EC 1.1.3.15), encoded by EUNG_RS09330 and EUNG_RS09335 and EUNG_RS09325.
- 2-Demethylmenaquinone 8 + glycolate -> 2-Demethylmenaquinol 8 + glyoxylate in the cytosol. Glycolate oxidase (EC 1.1.3.15), encoded by EUNG_RS09325 and EUNG_RS09335 and EUNG_RS09330.
- proton + (S)-lactaldehyde + Nicotinamide adenine dinucleotide - reduced <-> (S)-propane-1,2-diol + Nicotinamide adenine dinucleotide in the cytosol. lacaldehyde reductase (S-propane-1,2-diol forming) (EC 1.1.1.77), encoded by (WP_000013588.1 or EUNG_RS10665) or (WP_000013588.1 or EUNG_RS10665).
- 2-phosphonatoglycolate(3-) + Water -> glycolate + hydrogenphosphate in the cytosol. Phosphoglycolate Phosphatase (EC 3.1.3.18), encoded by EUNG_RS07435 or WP_000032688.1.
- proton + L-tartrate -> Carbon dioxide + D-glycerate in the cytosol. (R,R)-tartrate carboxy-lyase (D-glycerate-forming), irreversible, encoded by EUNG_RS15910 and EUNG_RS15910.
- L-tartrate -> Water + Oxaloacetate in the cytosol. L(+)-tartrate dehydratase (EC 4.2.1.32), encoded by EUNG_RS08915 or EUNG_RS08920.
- Nicotinamide adenine dinucleotide + L-tartrate <-> proton + Nicotinamide adenine dinucleotide - reduced + Oxaloglycolate in the cytosol. tartrate dehydrogenase (EC 1.1.1.93), encoded by (EUNG_RS15910 and EUNG_RS15910) or EUNG_RS15910.
- Nicotinamide adenine dinucleotide + meso-Tartrate <-> proton + Nicotinamide adenine dinucleotide - reduced + Oxaloglycolate in the cytosol. meso-Tartaric acid:NAD+ oxidoreductase (EC 1.1.1.93), encoded by (EUNG_RS15910 and EUNG_RS15910) or EUNG_RS15910.

Genes: EUNG_RS13275, EUNG_RS18025, EUNG_RS18040, EUNG_RS18035, EUNG_RS18030, EUNG_RS17900, EUNG_RS04470, EUNG_RS04465, EUNG_RS04480, EUNG_RS04475, EUNG_RS04460, EUNG_RS18315, EUNG_RS23620, WP_001096878.1, WP_000115944.1, WP_000183978.1, WP_001075711.1, WP_000153502.1, 1068620.3.3365_45.peg, 1068620.3.4500_44.peg, WP_000789751.1, EUNG_RS12430, EUNG_RS16985, WP_000026117.1, EUNG_RS09325, EUNG_RS09330, EUNG_RS09335, EUNG_RS10985, EUNG_RS23615, WP_000943556.1, WP_000013588.1, EUNG_RS10665, EUNG_RS07435, WP_000032688.1, EUNG_RS15910, EUNG_RS08915, EUNG_RS08920, EUNG_RS08605, EUNG_RS23610, WP_000765839.1, WP_001303675.1